AGORA2 Acinetobacter baumannii NIPH 70: Peptide metabolism
Organism: Acinetobacter baumannii NIPH 70
18 reactions and 6 genes.

- L-alanyl-L-aspartate + H2O <=> L-alanine + L-aspartate in the cytosol. Hydrolysis of L-alanyl-L-aspartate (EC 3.4.11.23), encoded by (F915_RS13470 or F915_RS11290) or F915_RS21975 or (F915_RS11140 or F915_RS12485) or F915_RS11555.
- L-alanyl-L-glutamine + H2O <=> L-alanine + L-glutamine in the cytosol. Hydrolysis of L-alanyl-L-glutamine (EC 3.4.11.23), encoded by (F915_RS13470 or F915_RS11290) or F915_RS21975 or (F915_RS12485 or F915_RS11140) or F915_RS11555.
- L-alanyl-L-glutamate + H2O <=> L-alanine + L-glutamate in the cytosol. Hydrolysis of L-alanyl-L-glutamate (EC 3.4.11.23), encoded by (F915_RS13470 or F915_RS11290) or F915_RS21975 or (F915_RS12485 or F915_RS11140) or F915_RS11555.
- L-alanylglycine + H2O <=> L-alanine + Glycine in the cytosol. Hydrolysis of L-alanylglycine (EC 3.4.11.23), encoded by (F915_RS11290 or F915_RS13470) or F915_RS21975 or (F915_RS11140 or F915_RS12485) or F915_RS11555.
- L-alanyl-L-histidine + H2O <=> L-alanine + L-histidine in the cytosol. Hydrolysis of L-alanyl-L-histidine (EC 3.4.11.23), encoded by (F915_RS11290 or F915_RS13470) or F915_RS21975 or (F915_RS12485 or F915_RS11140) or F915_RS11555.
- L-alanyl-L-leucine + H2O <=> L-alanine + L-leucine in the cytosol. Hydrolysis of L-alanyl-L-leucine (EC 3.4.11.23), encoded by (F915_RS11290 or F915_RS13470) or F915_RS21975 or (F915_RS12485 or F915_RS11140) or F915_RS11555.
- L-alanyl-L-threonine + H2O <=> L-alanine + L-threonine in the cytosol. Hydrolysis of L-alanyl-L-threonine (EC 3.4.11.23), encoded by (F915_RS13470 or F915_RS11290) or F915_RS21975 or (F915_RS12485 or F915_RS11140) or F915_RS11555.
- H2O + L-methionyl-L-alanine <=> L-alanine + L-methionine in the cytosol. Hydrolysis of L-methionyl-L-alanine (EC 3.4.11.23), encoded by (F915_RS13470 or F915_RS11290) or F915_RS21975 or (F915_RS12485 or F915_RS11140) or F915_RS11555.
- Glycyl-L-methionine + H2O <=> Glycine + L-methionine in the cytosol. Hydrolysis of Glycyl-L-methionine (EC 3.4.11.23), encoded by (F915_RS13470 or F915_RS11290) or F915_RS21975 or (F915_RS12485 or F915_RS11140) or F915_RS11555.
- Glycyl-L-asparagine + H2O <=> L-asparagine + Glycine in the cytosol. Hydrolysis of Glycyl-L-asparagine (EC 3.4.11.23), encoded by (F915_RS13470 or F915_RS11290) or F915_RS21975 or (F915_RS12485 or F915_RS11140) or F915_RS11555.
- Glycyl-L-aspartate + H2O <=> L-aspartate + Glycine in the cytosol. Hydrolysis of Glycyl-L-aspartate (EC 3.4.11.23), encoded by (F915_RS13470 or F915_RS11290) or F915_RS21975 or (F915_RS11140 or F915_RS12485) or F915_RS11555.
- Glycyl-L-glutamine + H2O <=> L-glutamine + Glycine in the cytosol. Hydrolysis of Glycyl-L-glutamine (EC 3.4.11.23), encoded by (F915_RS13470 or F915_RS11290) or F915_RS21975 or (F915_RS11140 or F915_RS12485) or F915_RS11555.
- Glycyl-L-glutamate + H2O <=> L-glutamate + Glycine in the cytosol. Hydrolysis of Glycyl-L-glutamate (EC 3.4.11.23), encoded by (F915_RS13470 or F915_RS11290) or F915_RS21975 or (F915_RS11140 or F915_RS12485) or F915_RS11555.
- Glycylleucine + H2O <=> Glycine + L-leucine in the cytosol. Hydrolysis of Glycylleucine (EC 3.4.11.2), encoded by (F915_RS13470 or F915_RS11290) or F915_RS21975 or (F915_RS12485 or F915_RS11140) or F915_RS11555.
- Glycylphenylalanine + H2O <=> Glycine + L-phenylalanine in the cytosol. Hydrolysis of Glycylphenylalanine (EC 3.4.11.2), encoded by (F915_RS13470 or F915_RS11290) or F915_RS21975 or (F915_RS12485 or F915_RS11140) or F915_RS11555.
- Glycylproline + H2O <=> Glycine + L-proline in the cytosol. Hydrolysis of Prolylglycine (EC 3.4.13.18), encoded by (F915_RS11290 or F915_RS13470) or F915_RS21975 or (F915_RS11140 or F915_RS12485) or F915_RS11555.
- Glycyl-L-tyrosine + H2O <=> Glycine + L-tyrosine in the cytosol. Hydrolysis of Glycyl-L-tyrosine (EC 3.4.11.23), encoded by (F915_RS11290 or F915_RS13470) or F915_RS21975 or (F915_RS12485 or F915_RS11140) or F915_RS11555.
- Gly-Cys + H2O => L-cysteine + Glycine in the cytosol. Gly-Cys aminopeptidase, encoded by (F915_RS11290 or F915_RS13470) or F915_RS21975 or (F915_RS11140 or F915_RS12485) or F915_RS11555.